halo_metacycmodel_50 (Halo-GEM): UDP-N-acetylmuramoyl-pentapeptide biosynthesis II (lysine-containing)
Organism: an organism that the file does not name
6 reactions and 6 genes.

- L-glutamate <=> D-glutamate in the system. glutamate racemase (EC 5.1.1.3), encoded by g3090.
- ATP + UDP-N-acetyl-alpha-D-muramoyl-L-alanine + D-glutamate => ADP + H+ + phosphate + UDP-N-acetyl-alpha-D-muramoyl-L-alanyl-D-glutamate in the system. UDP-N-acetylmuramoylalanine--D-glutamate ligase;UDP-N-acetylmuramoyl-L-alaninemdashD-glutamate ligase (EC 6.3.2.9), encoded by g0357.
- ATP + 2 D-alanine => ADP + D-alanyl-D-alanine + H+ + phosphate in the system. D-alanine-D-alanine ligase;D-alaninemdashD-alanine ligase;D-alanine--D-alanine ligase;D-alanine:D-alanine ligase (EC 6.3.2.4), encoded by g0353.
- phosphoenolpyruvate + UDP-N-acetyl-alpha-D-glucosamine => phosphate + UDP-N-acetyl-alpha-D-glucosamine-enolpyruvate in the system. UDP-N-acetylglucosamine 1-carboxyvinyltransferase;UDP-N-acetylglucosamine enolpyruvyl transferase (EC 2.5.1.7), encoded by g0383.
- NADPH + H+ + UDP-N-acetyl-alpha-D-glucosamine-enolpyruvate => NADP+ + UDP-N-acetyl-alpha-D-muramate in the system. UDP-N-acetylenolpyruvylglucosamine reductase;UDP-N-acetylenolpyruvoylglucosamine reductase (EC 1.3.1.98), encoded by g0332.
- ATP + L-alanine + UDP-N-acetyl-alpha-D-muramate => ADP + UDP-N-acetyl-alpha-D-muramoyl-L-alanine + H+ + phosphate in the system. UDP-N-acetylmuramatemdashL-alanine ligase;UDP-N-acetylmuramate--L-alanine ligase;UDP-N-acetylmuramoyl--L-alanine ligase (EC 6.3.2.8), encoded by g0354.